modelKMX_EST (edkerk/pcSecYeastSpecies): Transport (part 16 of 110)
Organism: an organism or community that the file does not name
21473 reactions and 269 genes.
The model file names no subsystems; reactions are grouped by the subsystem or pathway that their identifiers have in BiGG, VMH, KEGG or MetaCyc, so a group may be only a fragment of its pathway.

1727. KLMA_80122_GPI_G6_OG_M1_ERNG_FLIII_NG_Rot2p_complex ER Glycan trimming III (KLMA_80122_ERNG_FLIII_NG_sec_Rot2p_complex)
   H2O[endoplasmic reticulum] + KLMA_80122_GPI_G6_OG_M1_G1M9 [endoplasmic reticulum] → D-glucose[endoplasmic reticulum] + KLMA_80122_GPI_G6_OG_M1_M9 [endoplasmic reticulum]

1728. KLMA_80122_GPI_G6_OG_M1_ERNG_FLIV_NG_Mns1p_complex ER demanosylation I (KLMA_80122_ERNG_FLIV_NG_sec_Mns1p_complex)
   H2O[endoplasmic reticulum] + KLMA_80122_GPI_G6_OG_M1_M9 [endoplasmic reticulum] → D-mannose [endoplasmic reticulum] + KLMA_80122_GPI_G6_OG_M1_M8 [endoplasmic reticulum]

1729. KLMA_80122_GPI_G6_OG_M1_M8_COPII_GPI_ERGL1C_sec_Sec12p_Sar1p_Sec23p_Sec24p_Emp24p_Erp1p_Erp2p_Erv25p_Bos1p_Bet1p_complex Pre budding complex forming for GPI-anchored proteins (KLMA_80122_COPII_GPI_ERGL1C_sec_Sec12p_Sar1p_Sec23p_Sec24p_Emp24p_Erp1p_Erp2p_Erv25p_Bos1p_Bet1p_complex)
   H2O[endoplasmic reticulum] + GTP [endoplasmic reticulum] + KLMA_80122_GPI_G6_OG_M1_M8 [endoplasmic reticulum] → H+[endoplasmic reticulum] + GDP [endoplasmic reticulum] + phosphate [endoplasmic reticulum] + KLMA_80122_GPI_G6_OG_M1_M8_GPI_G1_COP [endoplasmic reticulum]

1730. KLMA_80122_GPI_G6_OG_M1_M8_COPII_GPI_ERGLB_Sec13p_Sec31p_Sec16p_Sed4p_Sec5p_Sec17p COPII formation (KLMA_80122_COPII_ERGL_sec_Sec13p_Sec31p_Sec16p_Sed4p_Sec5p_Sec17p_complex)
   KLMA_80122_GPI_G6_OG_M1_M8_GPI_G1_COP [endoplasmic reticulum] → KLMA 80122 GPI G6 OG M1 M8 GPI G2 COP [cytoplasm]

1731. KLMA_80122_GPI_G6_OG_M1_M8_COPII_GPI_ERGLB_Ypt1p_Uso1p_bug1p_Bet3p_Bet5p_Trs20p_Trs23p_Trs31p_Trs33p COPII fusion (KLMA_80122_COPII_ERGL_sec_Ypt1p_Uso1p_bug1p_Bet3p_Bet5p_Trs20p_Trs23p_Trs31p_Trs33p_complex)
   H2O [cytoplasm] + GTP [cytoplasm] + KLMA 80122 GPI G6 OG M1 M8 GPI G2 COP [cytoplasm] → H+ [cytoplasm] + phosphate [cytoplasm] + GDP [cytoplasm] + KLMA 80122 GPI G6 OG M1 M8[Golgi] [Golgi]

1732. KLMA 80122 GPI G6 OG M1 M9 ERAD misfold sec Kar2p complex (KLMA_80122_misfold_ERAD_sec_Kar2p_complex)
   10 H2O[endoplasmic reticulum] + 10 ATP [endoplasmic reticulum] + KLMA_80122_GPI_G6_OG_M1_M9 [endoplasmic reticulum] → 10 H+[endoplasmic reticulum] + 10 phosphate [endoplasmic reticulum] + 10 ADP [endoplasmic reticulum] + KLMA_80122_GPI_G6_OG_M1_M9_misf [endoplasmic reticulum]

1733. KLMA 30412 ERAD misfold sec Kar2p complex (KLMA_30412_misfold_ERAD_sec_Kar2p_complex)
   7 H2O[endoplasmic reticulum] + 7 ATP [endoplasmic reticulum] + KLMA_30412 [endoplasmic reticulum] → 7 H+[endoplasmic reticulum] + 7 phosphate [endoplasmic reticulum] + 7 ADP [endoplasmic reticulum] + KLMA_30412_misf [endoplasmic reticulum]

1734. KLMA 30412 cycle accumulation sec acc kar2p complex (KLMA_30412_cycle_accumulation_sec_acc_Kar2p_complex)
   70 H2O[endoplasmic reticulum] + 70 ATP [endoplasmic reticulum] + KLMA_30412_misf2 [endoplasmic reticulum] → 70 H+[endoplasmic reticulum] + 70 phosphate [endoplasmic reticulum] + 70 ADP [endoplasmic reticulum] + KLMA_30412_misfolding_acc [endoplasmic reticulum]

1735. KLMA_30412_COPII_TransM_ERGL1B_sec_Sec12p_Sar1p_Sec23p_Sec24p_Bet1p_Bos1p_complex Pre budding complex forming for soluble proteins (KLMA_30412_COPII_TransM_ERGL1B_sec_Sec12p_Sar1p_Sec23p_Sec24p_Bet1p_Bos1p_complex)
   H2O[endoplasmic reticulum] + GTP [endoplasmic reticulum] + KLMA_30412 [endoplasmic reticulum] → H+[endoplasmic reticulum] + GDP [endoplasmic reticulum] + phosphate [endoplasmic reticulum] + KLMA_30412_COP_coated [endoplasmic reticulum]

1736. KLMA_30412_COPII_common_ERGLA_Sec12p_Sar1p_Sec23p_Sec24p_Erv29p COPII formation (KLMA_30412_COPII_ERGL_sec_Sec13p_Sec31p_Sec16p_Sed4p_Sec5p_Sec17p_complex)
   KLMA_30412_COP_coated [endoplasmic reticulum] → KLMA 30412 COP coated [cytoplasm]

1737. KLMA_30412_COPII_common_ERGLA_Ypt1p_Uso1p_bug1p_Bet3p_Bet5p_Trs20p_Trs23p_Trs31p_Trs33p COPII fusion (KLMA_30412_COPII_ERGL_sec_Ypt1p_Uso1p_bug1p_Bet3p_Bet5p_Trs20p_Trs23p_Trs31p_Trs33p_complex)
   H2O [cytoplasm] + GTP [cytoplasm] + KLMA 30412 COP coated [cytoplasm] → H+ [cytoplasm] + phosphate [cytoplasm] + GDP [cytoplasm] + KLMA_30412[Golgi] [Golgi]

1738. KLMA 30418 ERAD misfold sec Kar2p complex (KLMA_30418_misfold_ERAD_sec_Kar2p_complex)
   13 H2O[endoplasmic reticulum] + 13 ATP [endoplasmic reticulum] + KLMA_30418 [endoplasmic reticulum] → 13 H+[endoplasmic reticulum] + 13 phosphate [endoplasmic reticulum] + 13 ADP [endoplasmic reticulum] + KLMA_30418_misf [endoplasmic reticulum]

1739. KLMA 30418 cycle accumulation sec acc kar2p complex (KLMA_30418_cycle_accumulation_sec_acc_Kar2p_complex)
   130 H2O[endoplasmic reticulum] + 130 ATP [endoplasmic reticulum] + KLMA_30418_misf2 [endoplasmic reticulum] → 130 H+[endoplasmic reticulum] + 130 phosphate [endoplasmic reticulum] + 130 ADP [endoplasmic reticulum] + KLMA_30418_misfolding_acc [endoplasmic reticulum]

1740. KLMA_30418_COPII_TransM_ERGL1B_sec_Sec12p_Sar1p_Sec23p_Sec24p_Bet1p_Bos1p_complex Pre budding complex forming for soluble proteins (KLMA_30418_COPII_TransM_ERGL1B_sec_Sec12p_Sar1p_Sec23p_Sec24p_Bet1p_Bos1p_complex)
   H2O[endoplasmic reticulum] + GTP [endoplasmic reticulum] + KLMA_30418 [endoplasmic reticulum] → H+[endoplasmic reticulum] + GDP [endoplasmic reticulum] + phosphate [endoplasmic reticulum] + KLMA_30418_COP_coated [endoplasmic reticulum]

1741. KLMA_30418_COPII_common_ERGLA_Sec12p_Sar1p_Sec23p_Sec24p_Erv29p COPII formation (KLMA_30418_COPII_ERGL_sec_Sec13p_Sec31p_Sec16p_Sed4p_Sec5p_Sec17p_complex)
   KLMA_30418_COP_coated [endoplasmic reticulum] → KLMA 30418 COP coated [cytoplasm]

1742. KLMA_30418_COPII_common_ERGLA_Ypt1p_Uso1p_bug1p_Bet3p_Bet5p_Trs20p_Trs23p_Trs31p_Trs33p COPII fusion (KLMA_30418_COPII_ERGL_sec_Ypt1p_Uso1p_bug1p_Bet3p_Bet5p_Trs20p_Trs23p_Trs31p_Trs33p_complex)
   H2O [cytoplasm] + GTP [cytoplasm] + KLMA 30418 COP coated [cytoplasm] → H+ [cytoplasm] + phosphate [cytoplasm] + GDP [cytoplasm] + KLMA_30418[Golgi] [Golgi]

1743. KLMA 30421 ERAD misfold sec Kar2p complex (KLMA_30421_misfold_ERAD_sec_Kar2p_complex)
   16 H2O[endoplasmic reticulum] + 16 ATP [endoplasmic reticulum] + KLMA_30421 [endoplasmic reticulum] → 16 H+[endoplasmic reticulum] + 16 phosphate [endoplasmic reticulum] + 16 ADP [endoplasmic reticulum] + KLMA_30421_misf [endoplasmic reticulum]

1744. KLMA 30421 cycle accumulation sec acc kar2p complex (KLMA_30421_cycle_accumulation_sec_acc_Kar2p_complex)
   160 H2O[endoplasmic reticulum] + 160 ATP [endoplasmic reticulum] + KLMA_30421_misf2 [endoplasmic reticulum] → 160 H+[endoplasmic reticulum] + 160 phosphate [endoplasmic reticulum] + 160 ADP [endoplasmic reticulum] + KLMA_30421_misfolding_acc [endoplasmic reticulum]

1745. KLMA_30421_COPII_TransM_ERGL1B_sec_Sec12p_Sar1p_Sec23p_Sec24p_Bet1p_Bos1p_complex Pre budding complex forming for soluble proteins (KLMA_30421_COPII_TransM_ERGL1B_sec_Sec12p_Sar1p_Sec23p_Sec24p_Bet1p_Bos1p_complex)
   H2O[endoplasmic reticulum] + GTP [endoplasmic reticulum] + KLMA_30421 [endoplasmic reticulum] → H+[endoplasmic reticulum] + GDP [endoplasmic reticulum] + phosphate [endoplasmic reticulum] + KLMA_30421_COP_coated [endoplasmic reticulum]

1746. KLMA_30421_COPII_common_ERGLA_Sec12p_Sar1p_Sec23p_Sec24p_Erv29p COPII formation (KLMA_30421_COPII_ERGL_sec_Sec13p_Sec31p_Sec16p_Sed4p_Sec5p_Sec17p_complex)
   KLMA_30421_COP_coated [endoplasmic reticulum] → KLMA 30421 COP coated [cytoplasm]

1747. KLMA_30421_COPII_common_ERGLA_Ypt1p_Uso1p_bug1p_Bet3p_Bet5p_Trs20p_Trs23p_Trs31p_Trs33p COPII fusion (KLMA_30421_COPII_ERGL_sec_Ypt1p_Uso1p_bug1p_Bet3p_Bet5p_Trs20p_Trs23p_Trs31p_Trs33p_complex)
   H2O [cytoplasm] + GTP [cytoplasm] + KLMA 30421 COP coated [cytoplasm] → H+ [cytoplasm] + phosphate [cytoplasm] + GDP [cytoplasm] + KLMA_30421[Golgi] [Golgi]

1748. KLMA 30426 ERAD misfold sec Kar2p complex (KLMA_30426_misfold_ERAD_sec_Kar2p_complex)
   14 H2O[endoplasmic reticulum] + 14 ATP [endoplasmic reticulum] + KLMA_30426 [endoplasmic reticulum] → 14 H+[endoplasmic reticulum] + 14 phosphate [endoplasmic reticulum] + 14 ADP [endoplasmic reticulum] + KLMA_30426_misf [endoplasmic reticulum]

1749. KLMA 30426 cycle accumulation sec acc kar2p complex (KLMA_30426_cycle_accumulation_sec_acc_Kar2p_complex)
   140 H2O[endoplasmic reticulum] + 140 ATP [endoplasmic reticulum] + KLMA_30426_misf2 [endoplasmic reticulum] → 140 H+[endoplasmic reticulum] + 140 phosphate [endoplasmic reticulum] + 140 ADP [endoplasmic reticulum] + KLMA_30426_misfolding_acc [endoplasmic reticulum]

1750. KLMA_30426_COPII_TransM_ERGL1B_sec_Sec12p_Sar1p_Sec23p_Sec24p_Bet1p_Bos1p_complex Pre budding complex forming for soluble proteins (KLMA_30426_COPII_TransM_ERGL1B_sec_Sec12p_Sar1p_Sec23p_Sec24p_Bet1p_Bos1p_complex)
   H2O[endoplasmic reticulum] + GTP [endoplasmic reticulum] + KLMA_30426 [endoplasmic reticulum] → H+[endoplasmic reticulum] + GDP [endoplasmic reticulum] + phosphate [endoplasmic reticulum] + KLMA_30426_COP_coated [endoplasmic reticulum]

1751. KLMA_30426_COPII_common_ERGLA_Sec12p_Sar1p_Sec23p_Sec24p_Erv29p COPII formation (KLMA_30426_COPII_ERGL_sec_Sec13p_Sec31p_Sec16p_Sed4p_Sec5p_Sec17p_complex)
   KLMA_30426_COP_coated [endoplasmic reticulum] → KLMA 30426 COP coated [cytoplasm]

1752. KLMA_30426_COPII_common_ERGLA_Ypt1p_Uso1p_bug1p_Bet3p_Bet5p_Trs20p_Trs23p_Trs31p_Trs33p COPII fusion (KLMA_30426_COPII_ERGL_sec_Ypt1p_Uso1p_bug1p_Bet3p_Bet5p_Trs20p_Trs23p_Trs31p_Trs33p_complex)
   H2O [cytoplasm] + GTP [cytoplasm] + KLMA 30426 COP coated [cytoplasm] → H+ [cytoplasm] + phosphate [cytoplasm] + GDP [cytoplasm] + KLMA_30426[Golgi] [Golgi]

1753. KLMA_30430_ERNG_FLI_NG_Cwh41p_complex ER Glycan trimming I (KLMA_30430_ERNG_FLI_NG_sec_Cwh41p_complex)
   H2O[endoplasmic reticulum] + KLMA_30430_G3M9 [endoplasmic reticulum] → D-glucose[endoplasmic reticulum] + KLMA_30430_G2M9 [endoplasmic reticulum]

1754. KLMA_30430_ERNG_FLII_NG_Rot2p_complex ER Glycan trimming II (KLMA_30430_ERNG_FLII_NG_sec_Rot2p_complex)
   H2O[endoplasmic reticulum] + KLMA_30430_G2M9 [endoplasmic reticulum] → D-glucose[endoplasmic reticulum] + KLMA_30430_G1M9 [endoplasmic reticulum]

1755. KLMA_30430_ERNG_FLIII_NG_Rot2p_complex ER Glycan trimming III (KLMA_30430_ERNG_FLIII_NG_sec_Rot2p_complex)
   H2O[endoplasmic reticulum] + KLMA_30430_G1M9 [endoplasmic reticulum] → D-glucose[endoplasmic reticulum] + KLMA_30430_M9 [endoplasmic reticulum]

1756. KLMA_30430_ERNG_FLIV_NG_Mns1p_complex ER demanosylation I (KLMA_30430_ERNG_FLIV_NG_sec_Mns1p_complex)
   H2O[endoplasmic reticulum] + KLMA_30430_M9 [endoplasmic reticulum] → D-mannose [endoplasmic reticulum] + KLMA_30430_M8 [endoplasmic reticulum]

1757. KLMA_30430_M8_COPII_TransM_ERGL1B_sec_Sec12p_Sar1p_Sec23p_Sec24p_Bet1p_Bos1p_complex Pre budding complex forming for soluble proteins (KLMA_30430_COPII_TransM_ERGL1B_sec_Sec12p_Sar1p_Sec23p_Sec24p_Bet1p_Bos1p_complex)
   H2O[endoplasmic reticulum] + GTP [endoplasmic reticulum] + KLMA_30430_M8 [endoplasmic reticulum] → H+[endoplasmic reticulum] + GDP [endoplasmic reticulum] + phosphate [endoplasmic reticulum] + KLMA_30430_M8_COP_coated [endoplasmic reticulum]

1758. KLMA_30430_M8_COPII_common_ERGLA_Sec12p_Sar1p_Sec23p_Sec24p_Erv29p COPII formation (KLMA_30430_COPII_ERGL_sec_Sec13p_Sec31p_Sec16p_Sed4p_Sec5p_Sec17p_complex)
   KLMA_30430_M8_COP_coated [endoplasmic reticulum] → KLMA 30430 M8 COP coated [cytoplasm]

1759. KLMA_30430_M8_COPII_common_ERGLA_Ypt1p_Uso1p_bug1p_Bet3p_Bet5p_Trs20p_Trs23p_Trs31p_Trs33p COPII fusion (KLMA_30430_COPII_ERGL_sec_Ypt1p_Uso1p_bug1p_Bet3p_Bet5p_Trs20p_Trs23p_Trs31p_Trs33p_complex)
   H2O [cytoplasm] + GTP [cytoplasm] + KLMA 30430 M8 COP coated [cytoplasm] → H+ [cytoplasm] + phosphate [cytoplasm] + GDP [cytoplasm] + KLMA 30430 M8[Golgi] [Golgi]

1760. KLMA 30430 M9 ERAD misfold sec Kar2p complex (KLMA_30430_misfold_ERAD_sec_Kar2p_complex)
   8 H2O[endoplasmic reticulum] + 8 ATP [endoplasmic reticulum] + KLMA_30430_M9 [endoplasmic reticulum] → 8 H+[endoplasmic reticulum] + 8 phosphate [endoplasmic reticulum] + 8 ADP [endoplasmic reticulum] + KLMA_30430_M9_misf [endoplasmic reticulum]

1761. KLMA_30430_M9_ER demanosylation_s_ERAD3A_sec_Mns1p_complex (KLMA_30430_ERAD3A_sec_Mns1p_complex)
   H2O[endoplasmic reticulum] + KLMA_30430_M9_misf_G1 [endoplasmic reticulum] → D-mannose [endoplasmic reticulum] + KLMA_30430_M9_misf_G2 [endoplasmic reticulum]

1762. KLMA_30430_M9_ERNG_FL_NG_Htm1p_Pdi1P complex ER demanosylation (KLMA_30430_ERAD4A_sec_Mnl1p_Pdi1p_complex)
   H2O[endoplasmic reticulum] + KLMA_30430_M9_misf_G2 [endoplasmic reticulum] → D-mannose [endoplasmic reticulum] + KLMA_30430_M9_misf_G3 [endoplasmic reticulum]

1763. KLMA 30430 M9 cycle accumulation sec acc kar2p complex (KLMA_30430_cycle_accumulation_sec_acc_Kar2p_complex)
   80 H2O[endoplasmic reticulum] + 80 ATP [endoplasmic reticulum] + KLMA_30430_M9_misf2 [endoplasmic reticulum] → 80 H+[endoplasmic reticulum] + 80 phosphate [endoplasmic reticulum] + 80 ADP [endoplasmic reticulum] + KLMA_30430_M9_misfolding_acc [endoplasmic reticulum]

1764. KLMA 30456 OG M1 ERAD misfold sec Kar2p complex (KLMA_30456_misfold_ERAD_sec_Kar2p_complex)
   17 H2O[endoplasmic reticulum] + 17 ATP [endoplasmic reticulum] + KLMA_30456_OG_M1 [endoplasmic reticulum] → 17 H+[endoplasmic reticulum] + 17 phosphate [endoplasmic reticulum] + 17 ADP [endoplasmic reticulum] + KLMA_30456_OG_M1_misf [endoplasmic reticulum]

1765. KLMA 30456 OG M1 cycle accumulation sec acc kar2p complex (KLMA_30456_cycle_accumulation_sec_acc_Kar2p_complex)
   170 H2O[endoplasmic reticulum] + 170 ATP [endoplasmic reticulum] + KLMA_30456_OG_M1_misf2 [endoplasmic reticulum] → 170 H+[endoplasmic reticulum] + 170 phosphate [endoplasmic reticulum] + 170 ADP [endoplasmic reticulum] + KLMA_30456_OG_M1_misfolding_acc [endoplasmic reticulum]

1766. KLMA_30456_OG_M1_COPII_TransM_ERGL1B_sec_Sec12p_Sar1p_Sec23p_Sec24p_Bet1p_Bos1p_complex Pre budding complex forming for soluble proteins (KLMA_30456_COPII_TransM_ERGL1B_sec_Sec12p_Sar1p_Sec23p_Sec24p_Bet1p_Bos1p_complex)
   H2O[endoplasmic reticulum] + GTP [endoplasmic reticulum] + KLMA_30456_OG_M1 [endoplasmic reticulum] → H+[endoplasmic reticulum] + GDP [endoplasmic reticulum] + phosphate [endoplasmic reticulum] + KLMA_30456_OG_M1_COP_coated [endoplasmic reticulum]

1767. KLMA_30456_OG_M1_COPII_common_ERGLA_Sec12p_Sar1p_Sec23p_Sec24p_Erv29p COPII formation (KLMA_30456_COPII_ERGL_sec_Sec13p_Sec31p_Sec16p_Sed4p_Sec5p_Sec17p_complex)
   KLMA_30456_OG_M1_COP_coated [endoplasmic reticulum] → KLMA 30456 OG M1 COP coated [cytoplasm]

1768. KLMA_30456_OG_M1_COPII_common_ERGLA_Ypt1p_Uso1p_bug1p_Bet3p_Bet5p_Trs20p_Trs23p_Trs31p_Trs33p COPII fusion (KLMA_30456_COPII_ERGL_sec_Ypt1p_Uso1p_bug1p_Bet3p_Bet5p_Trs20p_Trs23p_Trs31p_Trs33p_complex)
   H2O [cytoplasm] + GTP [cytoplasm] + KLMA 30456 OG M1 COP coated [cytoplasm] → H+ [cytoplasm] + phosphate [cytoplasm] + GDP [cytoplasm] + KLMA 30456 OG M1[Golgi] [Golgi]

1769. KLMA 30461 ERAD misfold sec Kar2p complex (KLMA_30461_misfold_ERAD_sec_Kar2p_complex)
   11 H2O[endoplasmic reticulum] + 11 ATP [endoplasmic reticulum] + KLMA_30461 [endoplasmic reticulum] → 11 H+[endoplasmic reticulum] + 11 phosphate [endoplasmic reticulum] + 11 ADP [endoplasmic reticulum] + KLMA_30461_misf [endoplasmic reticulum]

1770. KLMA 30461 cycle accumulation sec acc kar2p complex (KLMA_30461_cycle_accumulation_sec_acc_Kar2p_complex)
   110 H2O[endoplasmic reticulum] + 110 ATP [endoplasmic reticulum] + KLMA_30461_misf2 [endoplasmic reticulum] → 110 H+[endoplasmic reticulum] + 110 phosphate [endoplasmic reticulum] + 110 ADP [endoplasmic reticulum] + KLMA_30461_misfolding_acc [endoplasmic reticulum]

1771. KLMA_30461_COPII_TransM_ERGL1B_sec_Sec12p_Sar1p_Sec23p_Sec24p_Bet1p_Bos1p_complex Pre budding complex forming for soluble proteins (KLMA_30461_COPII_TransM_ERGL1B_sec_Sec12p_Sar1p_Sec23p_Sec24p_Bet1p_Bos1p_complex)
   H2O[endoplasmic reticulum] + GTP [endoplasmic reticulum] + KLMA_30461 [endoplasmic reticulum] → H+[endoplasmic reticulum] + GDP [endoplasmic reticulum] + phosphate [endoplasmic reticulum] + KLMA_30461_COP_coated [endoplasmic reticulum]

1772. KLMA_30461_COPII_common_ERGLA_Sec12p_Sar1p_Sec23p_Sec24p_Erv29p COPII formation (KLMA_30461_COPII_ERGL_sec_Sec13p_Sec31p_Sec16p_Sed4p_Sec5p_Sec17p_complex)
   KLMA_30461_COP_coated [endoplasmic reticulum] → KLMA 30461 COP coated [cytoplasm]

1773. KLMA_30461_COPII_common_ERGLA_Ypt1p_Uso1p_bug1p_Bet3p_Bet5p_Trs20p_Trs23p_Trs31p_Trs33p COPII fusion (KLMA_30461_COPII_ERGL_sec_Ypt1p_Uso1p_bug1p_Bet3p_Bet5p_Trs20p_Trs23p_Trs31p_Trs33p_complex)
   H2O [cytoplasm] + GTP [cytoplasm] + KLMA 30461 COP coated [cytoplasm] → H+ [cytoplasm] + phosphate [cytoplasm] + GDP [cytoplasm] + KLMA_30461[Golgi] [Golgi]

1774. KLMA 30468 ERAD misfold sec Kar2p complex (KLMA_30468_misfold_ERAD_sec_Kar2p_complex)
   11 H2O[endoplasmic reticulum] + 11 ATP [endoplasmic reticulum] + KLMA_30468 [endoplasmic reticulum] → 11 H+[endoplasmic reticulum] + 11 phosphate [endoplasmic reticulum] + 11 ADP [endoplasmic reticulum] + KLMA_30468_misf [endoplasmic reticulum]

1775. KLMA 30468 cycle accumulation sec acc kar2p complex (KLMA_30468_cycle_accumulation_sec_acc_Kar2p_complex)
   110 H2O[endoplasmic reticulum] + 110 ATP [endoplasmic reticulum] + KLMA_30468_misf2 [endoplasmic reticulum] → 110 H+[endoplasmic reticulum] + 110 phosphate [endoplasmic reticulum] + 110 ADP [endoplasmic reticulum] + KLMA_30468_misfolding_acc [endoplasmic reticulum]

1776. KLMA_30468_COPII_TransM_ERGL1B_sec_Sec12p_Sar1p_Sec23p_Sec24p_Bet1p_Bos1p_complex Pre budding complex forming for soluble proteins (KLMA_30468_COPII_TransM_ERGL1B_sec_Sec12p_Sar1p_Sec23p_Sec24p_Bet1p_Bos1p_complex)
   H2O[endoplasmic reticulum] + GTP [endoplasmic reticulum] + KLMA_30468 [endoplasmic reticulum] → H+[endoplasmic reticulum] + GDP [endoplasmic reticulum] + phosphate [endoplasmic reticulum] + KLMA_30468_COP_coated [endoplasmic reticulum]

1777. KLMA_30468_COPII_common_ERGLA_Sec12p_Sar1p_Sec23p_Sec24p_Erv29p COPII formation (KLMA_30468_COPII_ERGL_sec_Sec13p_Sec31p_Sec16p_Sed4p_Sec5p_Sec17p_complex)
   KLMA_30468_COP_coated [endoplasmic reticulum] → KLMA 30468 COP coated [cytoplasm]

1778. KLMA_30468_COPII_common_ERGLA_Ypt1p_Uso1p_bug1p_Bet3p_Bet5p_Trs20p_Trs23p_Trs31p_Trs33p COPII fusion (KLMA_30468_COPII_ERGL_sec_Ypt1p_Uso1p_bug1p_Bet3p_Bet5p_Trs20p_Trs23p_Trs31p_Trs33p_complex)
   H2O [cytoplasm] + GTP [cytoplasm] + KLMA 30468 COP coated [cytoplasm] → H+ [cytoplasm] + phosphate [cytoplasm] + GDP [cytoplasm] + KLMA_30468[Golgi] [Golgi]

1779. KLMA 30480 ERAD misfold sec Kar2p complex (KLMA_30480_misfold_ERAD_sec_Kar2p_complex)
   11 H2O[endoplasmic reticulum] + 11 ATP [endoplasmic reticulum] + KLMA_30480 [endoplasmic reticulum] → 11 H+[endoplasmic reticulum] + 11 phosphate [endoplasmic reticulum] + 11 ADP [endoplasmic reticulum] + KLMA_30480_misf [endoplasmic reticulum]

1780. KLMA 30480 cycle accumulation sec acc kar2p complex (KLMA_30480_cycle_accumulation_sec_acc_Kar2p_complex)
   110 H2O[endoplasmic reticulum] + 110 ATP [endoplasmic reticulum] + KLMA_30480_misf2 [endoplasmic reticulum] → 110 H+[endoplasmic reticulum] + 110 phosphate [endoplasmic reticulum] + 110 ADP [endoplasmic reticulum] + KLMA_30480_misfolding_acc [endoplasmic reticulum]

1781. KLMA_30480_s_COPII_normal_ERGL1A_sec_Sec12p_Sar1p_Sec23p_Sec24p_Erv29p_Bet1p_Bos1p_complex Pre budding complex forming for soluble proteins (KLMA_30480_COPII_normal_ERGL1A_sec_Sec12p_Sar1p_Sec23p_Sec24p_Erv29p_Bet1p_Bos1p_complex)
   H2O[endoplasmic reticulum] + GTP [endoplasmic reticulum] + KLMA_30480 [endoplasmic reticulum] → H+[endoplasmic reticulum] + GDP [endoplasmic reticulum] + phosphate [endoplasmic reticulum] + KLMA_30480_COP_coated [endoplasmic reticulum]

1782. KLMA_30480_COPII_common_ERGLA_Sec12p_Sar1p_Sec23p_Sec24p_Erv29p COPII formation (KLMA_30480_COPII_ERGL_sec_Sec13p_Sec31p_Sec16p_Sed4p_Sec5p_Sec17p_complex)
   KLMA_30480_COP_coated [endoplasmic reticulum] → KLMA 30480 COP coated [cytoplasm]

1783. KLMA_30480_COPII_common_ERGLA_Ypt1p_Uso1p_bug1p_Bet3p_Bet5p_Trs20p_Trs23p_Trs31p_Trs33p COPII fusion (KLMA_30480_COPII_ERGL_sec_Ypt1p_Uso1p_bug1p_Bet3p_Bet5p_Trs20p_Trs23p_Trs31p_Trs33p_complex)
   H2O [cytoplasm] + GTP [cytoplasm] + KLMA 30480 COP coated [cytoplasm] → H+ [cytoplasm] + phosphate [cytoplasm] + GDP [cytoplasm] + KLMA_30480[Golgi] [Golgi]

1784. KLMA_30485_GPI_removal of the unsaturated acyl chain at the sn-2 position of diacylglycerol to form lyso-GPI_Per1p (KLMA_30485_GPIRIII_sec_Per1p_complex)
   H2O[endoplasmic reticulum] + KLMA_30485_GPI_G2 [endoplasmic reticulum] → oleate [endoplasmic reticulum] + KLMA_30485_GPI_G3 [endoplasmic reticulum]

1785. KLMA_30485_GPI_C26 saturated acyl chain is transferred to the sn-2 position_Gup1p (KLMA_30485_GPIRIV_sec_Gup1p_complex)
   hexacosanoyl-CoA [endoplasmic reticulum] + KLMA_30485_GPI_G3 [endoplasmic reticulum] → H+[endoplasmic reticulum] + coenzyme A[endoplasmic reticulum] + KLMA_30485_GPI_G4 [endoplasmic reticulum]

1786. KLMA_30485_GPI_the lipid moiety is further changed to ceramide consisting of PHS with a hydroxy-C26 fatty acid_Cwh43p_Gpi7p_Mcd4p_complex (KLMA_30485_GPIRV_sec_Cwh43p_Gpi7p_Mcd4p_complex)
   ceramide-3(C26) [endoplasmic reticulum] + KLMA_30485_GPI_G4 [endoplasmic reticulum] → 1,2-diacyl-sn-glycerol[endoplasmic reticulum] + KLMA_30485_GPI_G5 [endoplasmic reticulum]

1787. KLMA_30485_GPI_removes a PEtN on the second mannose_Ted1p (KLMA_30485_GPIRVI_sec_Ted1p_complex)
   H2O[endoplasmic reticulum] + KLMA_30485_GPI_G5 [endoplasmic reticulum] → O-phosphoethanolamine [endoplasmic reticulum] + KLMA_30485_GPI_G6 [endoplasmic reticulum]

1788. KLMA_30485_GPI_G6_OG_M1_M9_ER demanosylation_s_ERAD3A_sec_Mns1p_complex (KLMA_30485_ERAD3A_sec_Mns1p_complex)
   3 H2O[endoplasmic reticulum] + KLMA_30485_GPI_G6_OG_M1_M9_misf_G1 [endoplasmic reticulum] → 3 D-mannose [endoplasmic reticulum] + KLMA_30485_GPI_G6_OG_M1_M9_misf_G2 [endoplasmic reticulum]

1789. KLMA_30485_GPI_G6_OG_M1_M9_ERNG_FL_NG_Htm1p_Pdi1P complex ER demanosylation (KLMA_30485_ERAD4A_sec_Mnl1p_Pdi1p_complex)
   3 H2O[endoplasmic reticulum] + KLMA_30485_GPI_G6_OG_M1_M9_misf_G2 [endoplasmic reticulum] → 3 D-mannose [endoplasmic reticulum] + KLMA_30485_GPI_G6_OG_M1_M9_misf_G3 [endoplasmic reticulum]

1790. KLMA 30485 GPI G6 OG M1 M9 GPImisfoldII (KLMA_30485_ERAD5A)
   H2O[endoplasmic reticulum] + KLMA_30485_GPI_G6_OG_M1_M9_misf_G3 [endoplasmic reticulum] → 6-O-2-O-alpha-D-mannosyl-(1-2)-{alpha-D-mannosyl-2-O-((2-aminoethyl)phosphoryl)-(1-2)-alpha-D-mannosyl-(1-6)-2-O-((2-aminoethyl)phosphoryl)-alpha-D-mannosyl-(1-4)-alpha-D-glucosaminyl}-O-inositol-P-ceramide C (C26) [endoplasmic reticulum] + KLMA_30485_GPI_G6_OG_M1_M9_misf_G4 [endoplasmic reticulum]

1791. KLMA_80235_GPI_GPI transfer using sugar and lipid dispatched from misfolded GPI protein_GPIR_complex (KLMA_80235_GPIRIB_sec_GPIR_complex)
   6-O-2-O-alpha-D-mannosyl-(1-2)-{alpha-D-mannosyl-2-O-((2-aminoethyl)phosphoryl)-(1-2)-alpha-D-mannosyl-(1-6)-2-O-((2-aminoethyl)phosphoryl)-alpha-D-mannosyl-(1-4)-alpha-D-glucosaminyl}-O-inositol-P-ceramide C (C26) [endoplasmic reticulum] + KLMA_80235 [endoplasmic reticulum] → H2O[endoplasmic reticulum] + KLMA_80235_GPI_G6 [endoplasmic reticulum]

1792. KLMA 80235 GPI G6 ERAD misfold sec Kar2p complex (KLMA_80235_misfold_ERAD_sec_Kar2p_complex)
   7 H2O[endoplasmic reticulum] + 7 ATP [endoplasmic reticulum] + KLMA_80235_GPI_G6 [endoplasmic reticulum] → 7 H+[endoplasmic reticulum] + 7 phosphate [endoplasmic reticulum] + 7 ADP [endoplasmic reticulum] + KLMA_80235_GPI_G6_misf [endoplasmic reticulum]

1793. KLMA_80235_GPI_G6_COPII_GPI_ERGL1C_sec_Sec12p_Sar1p_Sec23p_Sec24p_Emp24p_Erp1p_Erp2p_Erv25p_Bos1p_Bet1p_complex Pre budding complex forming for GPI-anchored proteins (KLMA_80235_COPII_GPI_ERGL1C_sec_Sec12p_Sar1p_Sec23p_Sec24p_Emp24p_Erp1p_Erp2p_Erv25p_Bos1p_Bet1p_complex)
   H2O[endoplasmic reticulum] + GTP [endoplasmic reticulum] + KLMA_80235_GPI_G6 [endoplasmic reticulum] → H+[endoplasmic reticulum] + GDP [endoplasmic reticulum] + phosphate [endoplasmic reticulum] + KLMA_80235_GPI_G6_GPI_G1_COP [endoplasmic reticulum]

1794. KLMA_80235_GPI_G6_COPII_GPI_ERGLB_Sec13p_Sec31p_Sec16p_Sed4p_Sec5p_Sec17p COPII formation (KLMA_80235_COPII_ERGL_sec_Sec13p_Sec31p_Sec16p_Sed4p_Sec5p_Sec17p_complex)
   KLMA_80235_GPI_G6_GPI_G1_COP [endoplasmic reticulum] → KLMA 80235 GPI G6 GPI G2 COP [cytoplasm]

1795. KLMA_80235_GPI_G6_COPII_GPI_ERGLB_Ypt1p_Uso1p_bug1p_Bet3p_Bet5p_Trs20p_Trs23p_Trs31p_Trs33p COPII fusion (KLMA_80235_COPII_ERGL_sec_Ypt1p_Uso1p_bug1p_Bet3p_Bet5p_Trs20p_Trs23p_Trs31p_Trs33p_complex)
   H2O [cytoplasm] + GTP [cytoplasm] + KLMA 80235 GPI G6 GPI G2 COP [cytoplasm] → H+ [cytoplasm] + phosphate [cytoplasm] + GDP [cytoplasm] + KLMA 80235 GPI G6[Golgi] [Golgi]

1796. KLMA 30485 GPI G6 OG M1 M9 cycle accumulation sec acc kar2p complex (KLMA_30485_cycle_accumulation_sec_acc_Kar2p_complex)
   150 H2O[endoplasmic reticulum] + 150 ATP [endoplasmic reticulum] + KLMA_30485_GPI_G6_OG_M1_M9_misf2 [endoplasmic reticulum] → 150 H+[endoplasmic reticulum] + 150 phosphate [endoplasmic reticulum] + 150 ADP [endoplasmic reticulum] + KLMA_30485_GPI_G6_OG_M1_M9_misfolding_acc [endoplasmic reticulum]

1797. KLMA 30497 ERAD misfold sec Kar2p complex (KLMA_30497_misfold_ERAD_sec_Kar2p_complex)
   45 H2O[endoplasmic reticulum] + 45 ATP [endoplasmic reticulum] + KLMA_30497 [endoplasmic reticulum] → 45 H+[endoplasmic reticulum] + 45 phosphate [endoplasmic reticulum] + 45 ADP [endoplasmic reticulum] + KLMA_30497_misf [endoplasmic reticulum]

1798. KLMA 30497 cycle accumulation sec acc kar2p complex (KLMA_30497_cycle_accumulation_sec_acc_Kar2p_complex)
   450 H2O[endoplasmic reticulum] + 450 ATP [endoplasmic reticulum] + KLMA_30497_misf2 [endoplasmic reticulum] → 450 H+[endoplasmic reticulum] + 450 phosphate [endoplasmic reticulum] + 450 ADP [endoplasmic reticulum] + KLMA_30497_misfolding_acc [endoplasmic reticulum]

1799. KLMA_30497_COPII_TransM_ERGL1B_sec_Sec12p_Sar1p_Sec23p_Sec24p_Bet1p_Bos1p_complex Pre budding complex forming for soluble proteins (KLMA_30497_COPII_TransM_ERGL1B_sec_Sec12p_Sar1p_Sec23p_Sec24p_Bet1p_Bos1p_complex)
   H2O[endoplasmic reticulum] + GTP [endoplasmic reticulum] + KLMA_30497 [endoplasmic reticulum] → H+[endoplasmic reticulum] + GDP [endoplasmic reticulum] + phosphate [endoplasmic reticulum] + KLMA_30497_COP_coated [endoplasmic reticulum]

1800. KLMA_30497_COPII_common_ERGLA_Sec12p_Sar1p_Sec23p_Sec24p_Erv29p COPII formation (KLMA_30497_COPII_ERGL_sec_Sec13p_Sec31p_Sec16p_Sed4p_Sec5p_Sec17p_complex)
   KLMA_30497_COP_coated [endoplasmic reticulum] → KLMA 30497 COP coated [cytoplasm]

1801. KLMA_30497_COPII_common_ERGLA_Ypt1p_Uso1p_bug1p_Bet3p_Bet5p_Trs20p_Trs23p_Trs31p_Trs33p COPII fusion (KLMA_30497_COPII_ERGL_sec_Ypt1p_Uso1p_bug1p_Bet3p_Bet5p_Trs20p_Trs23p_Trs31p_Trs33p_complex)
   H2O [cytoplasm] + GTP [cytoplasm] + KLMA 30497 COP coated [cytoplasm] → H+ [cytoplasm] + phosphate [cytoplasm] + GDP [cytoplasm] + KLMA_30497[Golgi] [Golgi]

1802. KLMA_30505_ERNG_FLI_NG_Cwh41p_complex ER Glycan trimming I (KLMA_30505_ERNG_FLI_NG_sec_Cwh41p_complex)
   5 H2O[endoplasmic reticulum] + KLMA_30505_G3M9 [endoplasmic reticulum] → 5 D-glucose[endoplasmic reticulum] + KLMA_30505_G2M9 [endoplasmic reticulum]

1803. KLMA_30505_ERNG_FLII_NG_Rot2p_complex ER Glycan trimming II (KLMA_30505_ERNG_FLII_NG_sec_Rot2p_complex)
   5 H2O[endoplasmic reticulum] + KLMA_30505_G2M9 [endoplasmic reticulum] → 5 D-glucose[endoplasmic reticulum] + KLMA_30505_G1M9 [endoplasmic reticulum]

1804. KLMA_30505_ERNG_FLIII_NG_Rot2p_complex ER Glycan trimming III (KLMA_30505_ERNG_FLIII_NG_sec_Rot2p_complex)
   5 H2O[endoplasmic reticulum] + KLMA_30505_G1M9 [endoplasmic reticulum] → 5 D-glucose[endoplasmic reticulum] + KLMA_30505_M9 [endoplasmic reticulum]

1805. KLMA_30505_ERNG_FLIV_NG_Mns1p_complex ER demanosylation I (KLMA_30505_ERNG_FLIV_NG_sec_Mns1p_complex)
   5 H2O[endoplasmic reticulum] + KLMA_30505_M9 [endoplasmic reticulum] → 5 D-mannose [endoplasmic reticulum] + KLMA_30505_M8 [endoplasmic reticulum]

1806. KLMA_30505_M8_COPII_TransM_ERGL1B_sec_Sec12p_Sar1p_Sec23p_Sec24p_Bet1p_Bos1p_complex Pre budding complex forming for soluble proteins (KLMA_30505_COPII_TransM_ERGL1B_sec_Sec12p_Sar1p_Sec23p_Sec24p_Bet1p_Bos1p_complex)
   H2O[endoplasmic reticulum] + GTP [endoplasmic reticulum] + KLMA_30505_M8 [endoplasmic reticulum] → H+[endoplasmic reticulum] + GDP [endoplasmic reticulum] + phosphate [endoplasmic reticulum] + KLMA_30505_M8_COP_coated [endoplasmic reticulum]

1807. KLMA_30505_M8_COPII_common_ERGLA_Sec12p_Sar1p_Sec23p_Sec24p_Erv29p COPII formation (KLMA_30505_COPII_ERGL_sec_Sec13p_Sec31p_Sec16p_Sed4p_Sec5p_Sec17p_complex)
   KLMA_30505_M8_COP_coated [endoplasmic reticulum] → KLMA 30505 M8 COP coated [cytoplasm]

1808. KLMA_30505_M8_COPII_common_ERGLA_Ypt1p_Uso1p_bug1p_Bet3p_Bet5p_Trs20p_Trs23p_Trs31p_Trs33p COPII fusion (KLMA_30505_COPII_ERGL_sec_Ypt1p_Uso1p_bug1p_Bet3p_Bet5p_Trs20p_Trs23p_Trs31p_Trs33p_complex)
   H2O [cytoplasm] + GTP [cytoplasm] + KLMA 30505 M8 COP coated [cytoplasm] → H+ [cytoplasm] + phosphate [cytoplasm] + GDP [cytoplasm] + KLMA 30505 M8[Golgi] [Golgi]

1809. KLMA 30505 M9 ERAD misfold sec Kar2p complex (KLMA_30505_misfold_ERAD_sec_Kar2p_complex)
   14 H2O[endoplasmic reticulum] + 14 ATP [endoplasmic reticulum] + KLMA_30505_M9 [endoplasmic reticulum] → 14 H+[endoplasmic reticulum] + 14 phosphate [endoplasmic reticulum] + 14 ADP [endoplasmic reticulum] + KLMA_30505_M9_misf [endoplasmic reticulum]

1810. KLMA_30505_M9_ER demanosylation_s_ERAD3A_sec_Mns1p_complex (KLMA_30505_ERAD3A_sec_Mns1p_complex)
   5 H2O[endoplasmic reticulum] + KLMA_30505_M9_misf_G1 [endoplasmic reticulum] → 5 D-mannose [endoplasmic reticulum] + KLMA_30505_M9_misf_G2 [endoplasmic reticulum]

1811. KLMA_30505_M9_ERNG_FL_NG_Htm1p_Pdi1P complex ER demanosylation (KLMA_30505_ERAD4A_sec_Mnl1p_Pdi1p_complex)
   5 H2O[endoplasmic reticulum] + KLMA_30505_M9_misf_G2 [endoplasmic reticulum] → 5 D-mannose [endoplasmic reticulum] + KLMA_30505_M9_misf_G3 [endoplasmic reticulum]

1812. KLMA 30505 M9 cycle accumulation sec acc kar2p complex (KLMA_30505_cycle_accumulation_sec_acc_Kar2p_complex)
   140 H2O[endoplasmic reticulum] + 140 ATP [endoplasmic reticulum] + KLMA_30505_M9_misf2 [endoplasmic reticulum] → 140 H+[endoplasmic reticulum] + 140 phosphate [endoplasmic reticulum] + 140 ADP [endoplasmic reticulum] + KLMA_30505_M9_misfolding_acc [endoplasmic reticulum]

1813. KLMA 30509 ERAD misfold sec Kar2p complex (KLMA_30509_misfold_ERAD_sec_Kar2p_complex)
   14 H2O[endoplasmic reticulum] + 14 ATP [endoplasmic reticulum] + KLMA_30509 [endoplasmic reticulum] → 14 H+[endoplasmic reticulum] + 14 phosphate [endoplasmic reticulum] + 14 ADP [endoplasmic reticulum] + KLMA_30509_misf [endoplasmic reticulum]

1814. KLMA 30509 cycle accumulation sec acc kar2p complex (KLMA_30509_cycle_accumulation_sec_acc_Kar2p_complex)
   140 H2O[endoplasmic reticulum] + 140 ATP [endoplasmic reticulum] + KLMA_30509_misf2 [endoplasmic reticulum] → 140 H+[endoplasmic reticulum] + 140 phosphate [endoplasmic reticulum] + 140 ADP [endoplasmic reticulum] + KLMA_30509_misfolding_acc [endoplasmic reticulum]

1815. KLMA_30509_COPII_TransM_ERGL1B_sec_Sec12p_Sar1p_Sec23p_Sec24p_Bet1p_Bos1p_complex Pre budding complex forming for soluble proteins (KLMA_30509_COPII_TransM_ERGL1B_sec_Sec12p_Sar1p_Sec23p_Sec24p_Bet1p_Bos1p_complex)
   H2O[endoplasmic reticulum] + GTP [endoplasmic reticulum] + KLMA_30509 [endoplasmic reticulum] → H+[endoplasmic reticulum] + GDP [endoplasmic reticulum] + phosphate [endoplasmic reticulum] + KLMA_30509_COP_coated [endoplasmic reticulum]

1816. KLMA_30509_COPII_common_ERGLA_Sec12p_Sar1p_Sec23p_Sec24p_Erv29p COPII formation (KLMA_30509_COPII_ERGL_sec_Sec13p_Sec31p_Sec16p_Sed4p_Sec5p_Sec17p_complex)
   KLMA_30509_COP_coated [endoplasmic reticulum] → KLMA 30509 COP coated [cytoplasm]

1817. KLMA_30509_COPII_common_ERGLA_Ypt1p_Uso1p_bug1p_Bet3p_Bet5p_Trs20p_Trs23p_Trs31p_Trs33p COPII fusion (KLMA_30509_COPII_ERGL_sec_Ypt1p_Uso1p_bug1p_Bet3p_Bet5p_Trs20p_Trs23p_Trs31p_Trs33p_complex)
   H2O [cytoplasm] + GTP [cytoplasm] + KLMA 30509 COP coated [cytoplasm] → H+ [cytoplasm] + phosphate [cytoplasm] + GDP [cytoplasm] + KLMA_30509[Golgi] [Golgi]

1818. KLMA_30539_ERNG_FLI_NG_Cwh41p_complex ER Glycan trimming I (KLMA_30539_ERNG_FLI_NG_sec_Cwh41p_complex)
   6 H2O[endoplasmic reticulum] + KLMA_30539_G3M9 [endoplasmic reticulum] → 6 D-glucose[endoplasmic reticulum] + KLMA_30539_G2M9 [endoplasmic reticulum]

1819. KLMA_30539_ERNG_FLII_NG_Rot2p_complex ER Glycan trimming II (KLMA_30539_ERNG_FLII_NG_sec_Rot2p_complex)
   6 H2O[endoplasmic reticulum] + KLMA_30539_G2M9 [endoplasmic reticulum] → 6 D-glucose[endoplasmic reticulum] + KLMA_30539_G1M9 [endoplasmic reticulum]

1820. KLMA_30539_ERNG_FLIII_NG_Rot2p_complex ER Glycan trimming III (KLMA_30539_ERNG_FLIII_NG_sec_Rot2p_complex)
   6 H2O[endoplasmic reticulum] + KLMA_30539_G1M9 [endoplasmic reticulum] → 6 D-glucose[endoplasmic reticulum] + KLMA_30539_M9 [endoplasmic reticulum]

1821. KLMA_30539_ERNG_FLIV_NG_Mns1p_complex ER demanosylation I (KLMA_30539_ERNG_FLIV_NG_sec_Mns1p_complex)
   6 H2O[endoplasmic reticulum] + KLMA_30539_M9 [endoplasmic reticulum] → 6 D-mannose [endoplasmic reticulum] + KLMA_30539_M8 [endoplasmic reticulum]

1822. KLMA_30539_M8_COPII_TransM_ERGL1B_sec_Sec12p_Sar1p_Sec23p_Sec24p_Bet1p_Bos1p_complex Pre budding complex forming for soluble proteins (KLMA_30539_COPII_TransM_ERGL1B_sec_Sec12p_Sar1p_Sec23p_Sec24p_Bet1p_Bos1p_complex)
   H2O[endoplasmic reticulum] + GTP [endoplasmic reticulum] + KLMA_30539_M8 [endoplasmic reticulum] → H+[endoplasmic reticulum] + GDP [endoplasmic reticulum] + phosphate [endoplasmic reticulum] + KLMA_30539_M8_COP_coated [endoplasmic reticulum]

1823. KLMA_30539_M8_COPII_common_ERGLA_Sec12p_Sar1p_Sec23p_Sec24p_Erv29p COPII formation (KLMA_30539_COPII_ERGL_sec_Sec13p_Sec31p_Sec16p_Sed4p_Sec5p_Sec17p_complex)
   KLMA_30539_M8_COP_coated [endoplasmic reticulum] → KLMA 30539 M8 COP coated [cytoplasm]

1824. KLMA_30539_M8_COPII_common_ERGLA_Ypt1p_Uso1p_bug1p_Bet3p_Bet5p_Trs20p_Trs23p_Trs31p_Trs33p COPII fusion (KLMA_30539_COPII_ERGL_sec_Ypt1p_Uso1p_bug1p_Bet3p_Bet5p_Trs20p_Trs23p_Trs31p_Trs33p_complex)
   H2O [cytoplasm] + GTP [cytoplasm] + KLMA 30539 M8 COP coated [cytoplasm] → H+ [cytoplasm] + phosphate [cytoplasm] + GDP [cytoplasm] + KLMA 30539 M8[Golgi] [Golgi]

1825. KLMA 30539 M9 ERAD misfold sec Kar2p complex (KLMA_30539_misfold_ERAD_sec_Kar2p_complex)
   16 H2O[endoplasmic reticulum] + 16 ATP [endoplasmic reticulum] + KLMA_30539_M9 [endoplasmic reticulum] → 16 H+[endoplasmic reticulum] + 16 phosphate [endoplasmic reticulum] + 16 ADP [endoplasmic reticulum] + KLMA_30539_M9_misf [endoplasmic reticulum]

1826. KLMA_30539_M9_ER demanosylation_s_ERAD3A_sec_Mns1p_complex (KLMA_30539_ERAD3A_sec_Mns1p_complex)
   6 H2O[endoplasmic reticulum] + KLMA_30539_M9_misf_G1 [endoplasmic reticulum] → 6 D-mannose [endoplasmic reticulum] + KLMA_30539_M9_misf_G2 [endoplasmic reticulum]

1827. KLMA_30539_M9_ERNG_FL_NG_Htm1p_Pdi1P complex ER demanosylation (KLMA_30539_ERAD4A_sec_Mnl1p_Pdi1p_complex)
   6 H2O[endoplasmic reticulum] + KLMA_30539_M9_misf_G2 [endoplasmic reticulum] → 6 D-mannose [endoplasmic reticulum] + KLMA_30539_M9_misf_G3 [endoplasmic reticulum]

1828. KLMA 30539 M9 cycle accumulation sec acc kar2p complex (KLMA_30539_cycle_accumulation_sec_acc_Kar2p_complex)
   160 H2O[endoplasmic reticulum] + 160 ATP [endoplasmic reticulum] + KLMA_30539_M9_misf2 [endoplasmic reticulum] → 160 H+[endoplasmic reticulum] + 160 phosphate [endoplasmic reticulum] + 160 ADP [endoplasmic reticulum] + KLMA_30539_M9_misfolding_acc [endoplasmic reticulum]

1829. KLMA_30545_ERNG_FLI_NG_Cwh41p_complex ER Glycan trimming I (KLMA_30545_ERNG_FLI_NG_sec_Cwh41p_complex)
   5 H2O[endoplasmic reticulum] + KLMA_30545_G3M9 [endoplasmic reticulum] → 5 D-glucose[endoplasmic reticulum] + KLMA_30545_G2M9 [endoplasmic reticulum]

1830. KLMA_30545_ERNG_FLII_NG_Rot2p_complex ER Glycan trimming II (KLMA_30545_ERNG_FLII_NG_sec_Rot2p_complex)
   5 H2O[endoplasmic reticulum] + KLMA_30545_G2M9 [endoplasmic reticulum] → 5 D-glucose[endoplasmic reticulum] + KLMA_30545_G1M9 [endoplasmic reticulum]

1831. KLMA_30545_ERNG_FLIII_NG_Rot2p_complex ER Glycan trimming III (KLMA_30545_ERNG_FLIII_NG_sec_Rot2p_complex)
   5 H2O[endoplasmic reticulum] + KLMA_30545_G1M9 [endoplasmic reticulum] → 5 D-glucose[endoplasmic reticulum] + KLMA_30545_M9 [endoplasmic reticulum]

1832. KLMA_30545_ERNG_FLIV_NG_Mns1p_complex ER demanosylation I (KLMA_30545_ERNG_FLIV_NG_sec_Mns1p_complex)
   5 H2O[endoplasmic reticulum] + KLMA_30545_M9 [endoplasmic reticulum] → 5 D-mannose [endoplasmic reticulum] + KLMA_30545_M8 [endoplasmic reticulum]

1833. KLMA_30545_M8_COPII_TransM_ERGL1B_sec_Sec12p_Sar1p_Sec23p_Sec24p_Bet1p_Bos1p_complex Pre budding complex forming for soluble proteins (KLMA_30545_COPII_TransM_ERGL1B_sec_Sec12p_Sar1p_Sec23p_Sec24p_Bet1p_Bos1p_complex)
   H2O[endoplasmic reticulum] + GTP [endoplasmic reticulum] + KLMA_30545_M8 [endoplasmic reticulum] → H+[endoplasmic reticulum] + GDP [endoplasmic reticulum] + phosphate [endoplasmic reticulum] + KLMA_30545_M8_COP_coated [endoplasmic reticulum]

1834. KLMA_30545_M8_COPII_common_ERGLA_Sec12p_Sar1p_Sec23p_Sec24p_Erv29p COPII formation (KLMA_30545_COPII_ERGL_sec_Sec13p_Sec31p_Sec16p_Sed4p_Sec5p_Sec17p_complex)
   KLMA_30545_M8_COP_coated [endoplasmic reticulum] → KLMA 30545 M8 COP coated [cytoplasm]

1835. KLMA_30545_M8_COPII_common_ERGLA_Ypt1p_Uso1p_bug1p_Bet3p_Bet5p_Trs20p_Trs23p_Trs31p_Trs33p COPII fusion (KLMA_30545_COPII_ERGL_sec_Ypt1p_Uso1p_bug1p_Bet3p_Bet5p_Trs20p_Trs23p_Trs31p_Trs33p_complex)
   H2O [cytoplasm] + GTP [cytoplasm] + KLMA 30545 M8 COP coated [cytoplasm] → H+ [cytoplasm] + phosphate [cytoplasm] + GDP [cytoplasm] + KLMA 30545 M8[Golgi] [Golgi]

1836. KLMA 30545 M9 ERAD misfold sec Kar2p complex (KLMA_30545_misfold_ERAD_sec_Kar2p_complex)
   10 H2O[endoplasmic reticulum] + 10 ATP [endoplasmic reticulum] + KLMA_30545_M9 [endoplasmic reticulum] → 10 H+[endoplasmic reticulum] + 10 phosphate [endoplasmic reticulum] + 10 ADP [endoplasmic reticulum] + KLMA_30545_M9_misf [endoplasmic reticulum]